Ubiquinone and other terpenoid-quinone biosynthesis in an organism or community that the file does not name
Subsystem of AAA028A23 (joshamilton/Hamilton_acI_2017), a genome-scale metabolic model of an organism or community that the file does not name. It holds 5 reactions and 6 genes.
The model file names no subsystems; reactions are grouped by the subsystem or pathway that their identifiers have in BiGG, VMH, KEGG or MetaCyc, so a group may be only a fragment of its pathway.

- Chorismate <=> Isochorismate in the cytosol. Chorismate hydroxymutase (EC 5.4.4.2, 5.4.99.6), encoded by AAA028A23_CDS_1556 or AAA028A23_CDS_1556.
- 2-Oxoglutarate + Isochorismate => 2-Succinyl-5-enolpyruvyl-6-hydroxy-3-cyclohexene-1-carboxylate in the cytosol. 2-succinyl-5-enolpyruvyl-6-hydroxy-3-cyclohexene-1-carboxylate (EC 2.2.1.9), encoded by AAA028A23_CDS_1557.
- SHCHC => Succinylbenzoate in the cytosol. O-succinylbenzoate-CoA synthase (EC 4.2.1.113), encoded by AAA028A23_CDS_1558.
- Succinylbenzoate => Succinylbenzoyl-CoA in the cytosol. O-Succinylbenzoate:CoA ligase (AMP-forming) (EC 6.2.1.26), encoded by AAA028A23_CDS_1547 or AAA028A23_CDS_1560.
- Succinylbenzoyl-CoA => 1,4-Dihydroxy-2-naphthoyl-CoA in the cytosol. rxn05024 (EC 4.1.3.36), encoded by AAA028A23_CDS_1559.

Genes: AAA028A23_CDS_1556, AAA028A23_CDS_1557, AAA028A23_CDS_1559, AAA028A23_CDS_1547, AAA028A23_CDS_1560, AAA028A23_CDS_1558